Starch and sucrose metabolism in Paraprevotella xylaniphila (metagenomic species pangenome msp_0097)
Subsystem of Gut microbiome atlas model msp_0097, a genome-scale metabolic model of Paraprevotella xylaniphila (metagenomic species pangenome msp_0097). It holds 19 reactions.
The model file names no subsystems; reactions are grouped by the subsystem or pathway that their identifiers have in BiGG, VMH, KEGG or MetaCyc, so a group may be only a fragment of its pathway.

1. beta-D-Glucoside glucohydrolase, EC 3.2.1.21
   H2O + CELB → 2 beta-D-Glucose  (cytosol)

2. 1,4-beta-D-Glucan glucohydrolase, EC 3.2.1.74, 3.2.1.21
   H2O + CELB → 2 D-Glucose  (cytosol)

3. alpha,alpha-Trehalose:orthophosphate beta-D-glucosyltransferase, EC 2.4.1.64
   Phosphate + H+ + TRHL ⇌ D-Glucose + beta-D-Glucose 1-phosphate  (cytosol)

4. Amylomaltase (maltotriose), EC 2.4.1.25
   Maltose + Amylotriose ⇌ D-Glucose + Maltotetraose  (cytosol)

5. Amylomaltase (maltotetraose), EC 2.4.1.25
   Maltose + Maltotetraose ⇌ D-Glucose + Maltopentaose  (cytosol)

6. Amylomaltase (maltopentaose), EC 2.4.1.25
   Maltose + Maltopentaose ⇌ D-Glucose + Maltohexaose  (cytosol)

7. beta-D-Glucose 1-phosphate 1,6-phosphomutase, EC 5.4.2.6
   beta-D-Glucose 1-phosphate ⇌ beta-D-Glucose 6-phosphate  (cytosol)

8. UDP-D-glucuronate carboxy-lyase, EC 4.1.1.35
   H+ + UDPglucuronate ⇌ CO2 + UDP-xylose  (cytosol)

9. UDPglucuronate 4-epimerase, EC 5.1.3.6
   UDPglucuronate ⇌ UDPgalacturonate  (cytosol)

10. Trehalose-6-phosphate phosphohydrolase, EC 3.1.3.12
   H2O + Trehalose 6-phosphate → Phosphate + H+ + TRHL  (cytosol)

11. alpha,alpha-Trehalose glucohydrolase, EC 3.2.1.28
   H2O + TRHL → 2 D-Glucose  (cytosol)

12. Dextrin 6-alpha-D-glucanohydrolase, EC 3.2.1.33
   H2O + Starch → D-Glucose + Amylose  (cytosol)

13. 1,4-alpha-D-Glucan:orthophosphate alpha-D-glucosyltransferase, EC 2.4.1.1
   Phosphate + H+ + Starch ⇌ Glucose-1-phosphate + Amylose  (cytosol)

14. ATP:alpha-D-glucose-1-phosphate adenyltransferase, EC 2.7.7.27
   ATP + Glucose-1-phosphate ⇌ PPi + ADPglucose  (cytosol)

15. CTP:D-glucose-1-phosphate cytidylyltransferase, EC 2.7.7.33
   CTP + Glucose-1-phosphate ⇌ PPi + CDP-glucose  (cytosol)

16. Cyclomaltodextrin dextrin-hydrolase (decyclizing), EC 3.2.1.54
   H2O + Cyclomaltodextrin → Maltodextrin  (cytosol)

17. D-Glucoside glucohydrolase, EC 3.2.1.21
   H2O + D-Glucoside → D-Glucose + ROH  (cytosol)

18. 1,4-alpha-D-Glucan maltohydrolase, EC 3.2.1.2
   Starch → 4 D-Glucose + Maltose  (cytosol)

19. alpha-D-Glucoside glucohydrolase, EC 3.2.1.20
   H2O + Maltose → 2 D-Glucose  (cytosol)